One subsystem of blankName (SysBioChalmers/Yarrowia_Multifactor), a genome-scale metabolic model of Yarrowia lipolytica CLIB122: 22 reactions.

1. 1-phosphatidyl-1D-myo-inositol transport, ER membrane-cell envelope
   1-phosphatidyl-1D-myo-inositol [endoplasmic reticulum membrane] => 1-phosphatidyl-1D-myo-inositol [cell envelope]

2. 1-phosphatidyl-1D-myo-inositol transport, ER membrane-cell envelope (reversible)
   1-phosphatidyl-1D-myo-inositol [cell envelope] => 1-phosphatidyl-1D-myo-inositol [endoplasmic reticulum membrane]

3. phosphatidylcholine transport, ER membrane-cell envelope
   phosphatidylcholine [endoplasmic reticulum membrane] => phosphatidylcholine [cell envelope]

4. phosphatidylcholine transport, ER membrane-cell envelope (reversible)
   phosphatidylcholine [cell envelope] => phosphatidylcholine [endoplasmic reticulum membrane]

5. phosphatidylethanolamine transport, ER membrane-cell envelope
   phosphatidylethanolamine [endoplasmic reticulum membrane] => phosphatidylethanolamine [cell envelope]

6. phosphatidylethanolamine transport, ER membrane-cell envelope (reversible)
   phosphatidylethanolamine [cell envelope] => phosphatidylethanolamine [endoplasmic reticulum membrane]

7. phosphatidyl-L-serine transport, ER membrane-cell envelope
   phosphatidyl-L-serine [endoplasmic reticulum membrane] => phosphatidyl-L-serine [cell envelope]

8. phosphatidyl-L-serine transport, ER membrane-cell envelope (reversible)
   phosphatidyl-L-serine [cell envelope] => phosphatidyl-L-serine [endoplasmic reticulum membrane]

9. lignoceric acid transport, cell envelope-ER membrane
   lignoceric acid [cell envelope] => lignoceric acid [endoplasmic reticulum membrane]

10. lignoceric acid transport, cell envelope-ER membrane (reversible)
   lignoceric acid [endoplasmic reticulum membrane] => lignoceric acid [cell envelope]

11. cerotic acid transport, cell envelope-ER membrane
   cerotic acid [cell envelope] => cerotic acid [endoplasmic reticulum membrane]

12. cerotic acid transport, cell envelope-ER membrane (reversible)
   cerotic acid [endoplasmic reticulum membrane] => cerotic acid [cell envelope]

13. phosphatidate transport, cell envelope-ER membrane
   phosphatidate [cell envelope] => phosphatidate [endoplasmic reticulum membrane]

14. phosphatidate transport, cell envelope-ER membrane (reversible)
   phosphatidate [endoplasmic reticulum membrane] => phosphatidate [cell envelope]

15. 1-phosphatidyl-1D-myo-inositol 4-phosphate transport, cell envelope-ER membrane
   1-phosphatidyl-1D-myo-inositol 4-phosphate [cell envelope] => 1-phosphatidyl-1D-myo-inositol 4-phosphate [endoplasmic reticulum membrane]

16. 1-phosphatidyl-1D-myo-inositol 4-phosphate transport, cell envelope-ER membrane (reversible)
   1-phosphatidyl-1D-myo-inositol 4-phosphate [endoplasmic reticulum membrane] => 1-phosphatidyl-1D-myo-inositol 4-phosphate [cell envelope]

17. 1-phosphatidyl-1D-myo-inositol 4,5-bisphosphate transport, cell envelope-ER membrane
   1-phosphatidyl-1D-myo-inositol 4,5-bisphosphate [cell envelope] => 1-phosphatidyl-1D-myo-inositol 4,5-bisphosphate [endoplasmic reticulum membrane]

18. 1-phosphatidyl-1D-myo-inositol 4,5-bisphosphate transport, cell envelope-ER membrane (reversible)
   1-phosphatidyl-1D-myo-inositol 4,5-bisphosphate [endoplasmic reticulum membrane] => 1-phosphatidyl-1D-myo-inositol 4,5-bisphosphate [cell envelope]

19. zymosteryl palmitoleate transport, ER membrane-cell envelope
   zymosteryl palmitoleate [endoplasmic reticulum membrane] => zymosteryl palmitoleate [cell envelope]

20. zymosteryl palmitoleate transport, ER membrane-cell envelope (reversible)
   zymosteryl palmitoleate [cell envelope] => zymosteryl palmitoleate [endoplasmic reticulum membrane]

21. zymosteryl oleate transport, ER membrane-cell envelope
   zymosteryl oleate [endoplasmic reticulum membrane] => zymosteryl oleate [cell envelope]

22. zymosteryl oleate transport, ER membrane-cell envelope (reversible)
   zymosteryl oleate [cell envelope] => zymosteryl oleate [endoplasmic reticulum membrane]

Subsystem: Transport, ER membrane to cell envelope